Cyanoamino acid metabolism - Streptococcus agalactiae 138spar
KEGG pathway sagc00460
Organism: Streptococcus agalactiae 138spar (Prokaryotes > Bacteria > Bacilli > Streptococcus)
Derived from the reference map by orthology, which does not show that the pathway is active here.
Class: Metabolism > Metabolism of other amino acids

[Reactions]
- L-Aspartate => L-Asparagine. ATP + L-Aspartate + Ammonia <=> AMP + Diphosphate + L-Asparagine (R00483, EC 6.3.1.1). Catalysed by aspartate--ammonia ligase: DN94_02545.
- L-Asparagine => L-Aspartate. L-Asparagine + H2O <=> L-Aspartate + Ammonia (R00485, EC 3.5.1.1). Catalysed by L-asparaginase: DN94_07505.
- Glycine <=> L-Serine. 5,10-Methylenetetrahydrofolate + Glycine + H2O <=> Tetrahydrofolate + L-Serine (R00945, EC 2.1.2.1). Catalysed by glycine hydroxymethyltransferase: DN94_03090, glyA (DN94_04915).
